The Consensus Genome-Scale Metabolic Model of Yeast (hongzhonglu/digital_cell_course): Sphingolipid metabolism
Organism: Saccharomyces cerevisiae S288C
19 reactions and 8 genes.

- 3-ketosphinganine + H+ + NADPH -> NADP(+) + sphinganine in the endoplasmic reticulum. 3-dehydrosphinganine reductase (EC 1.1.1.102), encoded by TSC10 [YBR265W]. PMID 18296751, 9804843. model.S(602,36) curated (PR #222)
- lignoceric acid + sphinganine <-> ceramide-1 (C24) + H2O in the endoplasmic reticulum. dihydroceramidase (EC 3.5.1.-), encoded by YDC1 [YPL087W]. PMID 10900202, 18296751. model.S(611,297) curated (PR #222)
- ceramide-1 (C24) + H+ + NADPH + oxygen -> ceramide-2 (C24) + H2O + NADP(+) in the endoplasmic reticulum. ceramide-1 hydroxylase (24C) (EC 1.-.-.-), encoded by SUR2 [YDR297W]. PMID 18296751, 9368039.
- ceramide-2 (C24) + H+ + NADPH + oxygen -> ceramide-3 (C24) + H2O + NADP(+) in the endoplasmic reticulum. ceramide-3 synthase (24C) (EC 1.-.-.-), encoded by SCS7 [YMR272C]. PMID 18296751, 9368039.
- ceramide-3 (C24) + H+ + NADPH + oxygen -> ceramide-4 (C24) + H2O + NADP(+) in the endoplasmic reticulum. ceramide-4 synthase (24C) (EC 1.-.-.-), encoded by SCS7 [YMR272C]. PMID 18296751, 9368039.
- ceramide-2 (C24) + H2O -> lignoceric acid + phytosphingosine in the endoplasmic reticulum. dihydroceramidase (EC 3.5.1.-), encoded by YDC1 [YPL087W]. PMID 10900202, 18296751. model.S(611,299) curated (PR #222)
- lignoceric acid + phytosphingosine -> ceramide-2 (C24) + H2O in the endoplasmic reticulum. phytoceramidase (EC 3.5.1.-), encoded by YPC1 [YBR183W]. PMID 10702247, 18296751. model.S(611,708) curated (PR #222)
- ATP + phytosphingosine -> ADP + H+ + phytosphingosine 1-phosphate in the endoplasmic reticulum. sphingolipid long chain base kinase (phytosphingosine) (EC 2.7.1.91), encoded by LCB5 [YLR260W] or LCB4 [YOR171C]. PMID 18296751, 9677363.
- ceramide-1 (C24) + H+ + NADPH + oxygen -> ceramide-2' (C24) + H2O + NADP(+) in the endoplasmic reticulum. ceramide-1 hydroxylase (24C) (EC 1.-.-.-), encoded by SCS7 [YMR272C]. PMID 18296751, 9368039.
- cerotic acid + sphinganine <-> ceramide-1 (C26) + H2O in the endoplasmic reticulum. dihydroceramidase (EC 3.5.1.-), encoded by YDC1 [YPL087W]. PMID 10900202, 18296751. model.S(611,298) curated (PR #222)
- ceramide-1 (C26) + H+ + NADPH + oxygen -> ceramide-2 (C26) + H2O + NADP(+) in the endoplasmic reticulum. ceramide-1 hydroxylase (26C) (EC 1.-.-.-), encoded by SUR2 [YDR297W]. PMID 18296751, 9368039.
- ceramide-2 (C26) + H+ + NADPH + oxygen -> ceramide-3 (C26) + H2O + NADP(+) in the endoplasmic reticulum. ceramide-3 synthase (26C) (EC 1.-.-.-), encoded by SCS7 [YMR272C]. PMID 18296751, 9368039.
- ceramide-3 (C26) + H+ + NADPH + oxygen -> ceramide-4 (C26) + H2O + NADP(+) in the endoplasmic reticulum. ceramide-4 synthase (26C) (EC 1.-.-.-), encoded by SCS7 [YMR272C]. PMID 18296751, 9368039.
- ceramide-2 (C26) + H2O -> cerotic acid + phytosphingosine in the endoplasmic reticulum. dihydroceramidase (EC 3.5.1.-), encoded by YDC1 [YPL087W]. PMID 10900202, 18296751. model.S(611,300) curated (PR #222)
- ceramide-1 (C26) + H+ + NADPH + oxygen -> ceramide-2' (C26) + H2O + NADP(+) in the endoplasmic reticulum. ceramide-1 hydroxylase (26C) (EC 1.-.-.-), encoded by SCS7 [YMR272C]. PMID 18296751, 9368039.
- H+ + NADPH + oxygen + sphinganine -> H2O + NADP(+) + phytosphingosine in the endoplasmic reticulum. phytosphingosine synthesis (EC 1.-.-.-), encoded by SUR2 [YDR297W]. PMID 18296751, 9368039. MetaNetX ID curated (PR #220) | alternative MetaNetX ID MNXR110321 (PR #220)
- ATP + sphinganine -> ADP + H+ + sphinganine 1-phosphate in the endoplasmic reticulum. sphingolipid long chain base kinase (sphinganine) (EC 2.7.1.91), encoded by LCB5 [YLR260W] or LCB4 [YOR171C]. PMID 18296751, 9677363.
- H2O + NAD + 2-Propynal <-> 2 H+ + NADH + Propynoate in the cytoplasm. 2-Propyn-1-al:NAD+ oxidoreductase (EC 1.2.1.3), encoded by HFD1 [YMR110C]. added after new annotation (PR #142)
- H2O + NAD + 3alpha,7alpha-Dihydroxy-5beta-cholestan-26-al <-> 2 H+ + NADH + 3alpha,7alpha-Dihydroxy-5beta-cholestanate in the cytoplasm. 3alpha,7alpha-Dihydroxy-5beta-cholestan-26-al:NAD+ oxidoreductase (EC 1.2.1.3), encoded by HFD1 [YMR110C]. added after new annotation (PR #142)

Genes: TSC10, SUR2, SCS7, YDC1, YPC1, LCB5, LCB4, HFD1